One subsystem of AGORA 1.03 Olsenella profusa F019501, a genome-scale metabolic model of Olsenella profusa F019501: 18 reactions and 14 genes.

1. Methyltransferase
   5 Methyltetrahydropteroyltri L glutamate + S-Adenosyl-L-homocysteine + proton <-> S-Adenosyl-L-methionine + Tetrahydropteroyltri L glutamate  (cytosol)
   Genes: g.207382.CDS.2328

2. S-adenosylhomocysteine nucleosidase reversible, EC 3.2.2.9
   S-Adenosyl-L-homocysteine + Water <-> Adenine + S-Ribosyl-L-homocysteine  (cytosol)
   Genes: g.207382.CDS.528 and g.207382.CDS.528

3. ribosylhomocysteinase
   Water + S-Ribosyl-L-homocysteine -> L-homocysteine + D-ribose  (cytosol)

4. O-Acetyl-L-homoserine acetate-lyase
   O-Acetyl-L-homoserine + Reduced thioredoxin + thiosulfate(2-) <-> acetate + proton + L-homocysteine + Sulfite + Oxidized thioredoxin  (cytosol)
   Genes: g.207382.CDS.1678 or g.207382.CDS.950

5. cysteine synthase (Thiosulfate)
   O-Acetyl-L-serine + Reduced thioredoxin + thiosulfate(2-) <-> acetate + L-cysteine + proton + Sulfite + Oxidized thioredoxin  (cytosol)
   Genes: g.207382.CDS.1989

6. Cystathionine Beta-Synthase, EC 4.2.1.22
   L-homocysteine + L-serine -> L-cystathionine + Water  (cytosol)

7. Cystathionine G-Lyase, EC 4.4.1.1
   L-cystathionine + Water -> 2-Oxobutanoate + L-cysteine + Ammonium  (cytosol)

8. Methionine Synthase, EC 2.1.1.13
   5-Methyltetrahydrofolate + L-homocysteine -> proton + L-methionine + 5,6,7,8-Tetrahydrofolate  (cytosol)
   Genes: g.207382.CDS.2314 or g.207382.CDS.2536

9. Methionine Adenosyltransferase, EC 2.5.1.6
   ATP + Water + L-methionine -> S-Adenosyl-L-methionine + hydrogenphosphate + Diphosphate  (cytosol)
   Genes: g.207382.CDS.235

10. 5 methyltetrahydropteroyltriglutamate homocysteine S methyltransferase
   5 Methyltetrahydropteroyltri L glutamate + L-homocysteine -> L-methionine + Tetrahydropteroyltri L glutamate  (cytosol)
   Genes: g.207382.CDS.2328

11. S-ribosylhomocysteine cleavage enzyme, EC 4.4.1.21
   S-Ribosyl-L-homocysteine -> 4,5-dihydroxy-2,3-pentanedione + L-homocysteine  (cytosol)
   Genes: g.207382.CDS.201

12. homoserine O-trans-acetylase, EC 2.3.1.31
   Acetyl-CoA + L-homoserine <-> O-Acetyl-L-homoserine + Coenzyme A  (cytosol)
   Genes: g.207382.CDS.281

13. O-acetylhomoserine (thiol)-lyase, EC 2.5.1.49
   O-Acetyl-L-homoserine + Hydrogen sulfide -> acetate + proton + L-homocysteine  (cytosol)
   Genes: g.207382.CDS.950 or g.207382.CDS.1678

14. homoserine O-succinyltransferase, EC 2.3.1.46
   L-homoserine + Succinyl-CoA -> Coenzyme A + O-Succinyl-L-homoserine  (cytosol)
   Genes: g.207382.CDS.2095

15. O-succinylhomoserine lyase (H2S), irreversible, EC 2.5.1.-, 2.5.1.48
   Hydrogen sulfide + O-Succinyl-L-homoserine -> proton + L-homocysteine + Succinate  (cytosol)
   Genes: g.207382.CDS.1678 or g.207382.CDS.950

16. 3-Mercaptolactate:NAD+ Oxidoreductase
   3-Mercaptolactate + Nicotinamide adenine dinucleotide <-> proton + 3-mercaptopyruvate + Nicotinamide adenine dinucleotide - reduced  (cytosol)
   Genes: g.207382.CDS.2176 or g.207382.CDS.182

17. Serine acetyltransferase (EC 2.3.1.30)
   Acetyl-CoA + L-serine -> O-Acetyl-L-serine + Coenzyme A  (cytosol)
   Genes: g.207382.CDS.457

18. cysteine synthase, EC 2.5.1.47, 2.5.1.65
   O-Acetyl-L-serine + Hydrogen sulfide -> acetate + L-cysteine + proton  (cytosol)
   Genes: g.207382.CDS.1989

Genes: g.207382.CDS.2328, g.207382.CDS.528, g.207382.CDS.950, g.207382.CDS.1678, g.207382.CDS.1989, g.207382.CDS.281, g.207382.CDS.2095, g.207382.CDS.2176, g.207382.CDS.182, g.207382.CDS.235, g.207382.CDS.2314, g.207382.CDS.2536, g.207382.CDS.201, g.207382.CDS.457

Subsystem: Methionine and cysteine metabolism